TCA cycle VI (Helicobacter) in an organism or community that the file does not name
Subsystem of MJR8396C (wtscott31/megasphaera-mjr8396c-gem), a genome-scale metabolic model of an organism or community that the file does not name. It holds 15 reactions and 3 genes.

reaction | equation | compartment | EC | gene rule | PMID
rxn00799_c0: (S)-malate hydro-lyase (fumarate-forming) | L-Malate <-> H2O + Fumarate | cytosol | 4.2.1.2 | KQ958206_1_175 | -
rxn00973_c0: citrate hydroxymutase | Citrate <-> Isocitrate | cytosol | 4.2.1.3 | KQ958161_1_123 | -
rxn00198_c0: Isocitrate:NADP+ oxidoreductase (decarboxylating) | NADP + Isocitrate -> CO2 + NADPH + 2-Oxoglutarate | cytosol | 1.1.1.42 | KQ958161_1_121 | -
rxn01387_c0: Isocitrate:NADP+ oxidoreductase (decarboxylating) | NADP + Isocitrate <-> H+ + NADPH + Oxalosuccinate | cytosol | 1.1.1.42 | KQ958161_1_121 | -
rxn00199_c0: oxalosuccinate carboxy-lyase (2-oxoglutarate-forming) | H+ + Oxalosuccinate -> CO2 + 2-Oxoglutarate | cytosol | 1.1.1.42 | KQ958161_1_121 | -
rxn15278_c0: Isocitrate:NADP+ oxidoreductase | NADP + D-threo-Isocitric acid <-> H+ + NADPH + Oxalosuccinate | cytosol | 1.1.1.42 | KQ958161_1_121 | -
rxn15279_c0: Isocitrate:NADP+ oxidoreductase | NADP + D-erythro-Isocitric acid <-> H+ + NADPH + Oxalosuccinate | cytosol | 1.1.1.42 | KQ958161_1_121 | -
rxn01388_c0: isocitrate hydro-lyase (cis-aconitate-forming) | Isocitrate <-> H2O + cis-Aconitate | cytosol | 4.2.1.3 | KQ958161_1_123 | -
rxn00974_c0: citrate hydro-lyase (cis-aconitate-forming) | Citrate <-> H2O + cis-Aconitate | cytosol | 4.2.1.3 | KQ958161_1_123 | -
rxn15280_c0: isocitrate hydro-lyase (cis-aconitate-forming) | D-threo-Isocitric acid <-> H2O + cis-Aconitate | cytosol | 4.2.1.3 | KQ958161_1_123 | -
rxn15281_c0: isocitrate hydro-lyase (cis-aconitate-forming) | D-erythro-Isocitric acid <-> H2O + cis-Aconitate | cytosol | 4.2.1.3 | KQ958161_1_123 | -
rxn15171_c0: citrate hydroxymutase | Citrate <-> D-threo-Isocitric acid | cytosol | 4.2.1.3 | KQ958161_1_123 | -
rxn15022_c0: Isocitrate:NADP+ oxidoreductase (decarboxylating) | NADP + D-threo-Isocitric acid -> CO2 + NADPH + 2-Oxoglutarate | cytosol | 1.1.1.42 | KQ958161_1_121 | -
rxn15172_c0: citrate hydroxymutase | Citrate <-> D-erythro-Isocitric acid | cytosol | 4.2.1.3 | KQ958161_1_123 | -
rxn15023_c0: Isocitrate:NADP+ oxidoreductase (decarboxylating) | NADP + D-erythro-Isocitric acid -> CO2 + NADPH + 2-Oxoglutarate | cytosol | 1.1.1.42 | KQ958161_1_121 | -